Lactobacillus parabuchneri strain FAM23169 (Tjmoutinho/Lactobacillus): Lysine biosynthesis
Organism: Lentilactobacillus parabuchneri
7 reactions and 4 genes.
The model file names no subsystems; reactions are grouped by the subsystem or pathway that their identifiers have in BiGG, VMH, KEGG or MetaCyc, so a group may be only a fragment of its pathway.

1. N6-Acetyl-LL-2,6-diaminoheptanedioate amidohydrolase (rxn01972_c), EC 3.5.1.47
   H2O + N-acetyl-LL-2,6-diaminopimelate ⇌ Acetate + LL-2,6-Diaminopimelate  (cytosol)
   Genes: 152331_._28_._peg_._1356

2. LL-2,6-Diaminoheptanedioate 2-epimerase (rxn01974_c), EC 5.1.1.7
   LL-2,6-Diaminopimelate ⇌ meso-2,6-Diaminopimelate  (cytosol)
   Genes: 152331_._28_._peg_._1351

3. meso-2,6-diaminoheptanedioate carboxy-lyase (L-lysine-forming) (rxn00313_c), EC 4.1.1.20
   H+ + meso-2,6-Diaminopimelate ⇌ CO2 + L-Lysine  (cytosol)
   Genes: 152331_._28_._peg_._1354

4. UDP-N-acetylmuramoyl-L-alanyl-D-glutamate:(L)-meso-2,6-diaminoheptanedioate gamma-ligase (ADP-forming) (rxn02011_c), EC 6.3.2.13
   ATP + meso-2,6-Diaminopimelate + UDP-N-acetylmuramoyl-L-alanyl-D-glutamate → ADP + Phosphate + H+ + UDP-N-acetylmuramoyl-L-alanyl-D-gamma-glutamyl-meso-2-6-diaminopimelate  (cytosol)

5. UDP-N-acetylmuramoyl-L-alanyl-D-glutamyl-meso-2,6-diaminoheptanedioate:D-alanyl-D-alanine ligase(ADP-forming) (rxn03164_c), EC 6.3.2.10, 6.3.2.15
   ATP + Ala-Ala + UDP-N-acetylmuramoyl-L-alanyl-D-gamma-glutamyl-meso-2-6-diaminopimelate → ADP + Phosphate + H+ + UDP-N-acetylmuramoyl-L-alanyl-D-glutamyl-6-carboxy-L-lysyl-D-alanyl- D-alanine  (cytosol)

6. rxn03012 (rxn03012_c), EC 3.5.99.-
   L-2-Amino-6-oxopimelate → H2O + H+ + tetrahydrodipicolinate  (cytosol)

7. Acetyl-CoA:L-2,3,4,5-tetrahydrodipicolinate N2-acetyltransferase (rxn03030_c), EC 2.3.1.89
   H2O + Acetyl-CoA + tetrahydrodipicolinate ⇌ CoA + L-2-Acetamido-6-oxopimelate  (cytosol)
   Genes: 152331_._28_._peg_._1355